One subsystem of LPlantarum (Anna-cell/mimeco), a genome-scale metabolic model of an organism or community that the file does not name: 8 reactions and 6 genes.

1. chorismate pyruvate-lyase (amino-accepting; anthranilate-forming), EC 4.1.3.27
   NH3 + Chorismate → H2O + H+ + Pyruvate + Anthranilate  (cytosol)
   Genes: WP_003640392.1
   KEGG R00985; MetaNetX MNXR95844

2. N-(5-Phospho-D-ribosyl)anthranilate:pyrophosphate phosphoribosyl-transferase, EC 2.4.2.18
   PRPP + Anthranilate → PPi + H+ + N-5-phosphoribosyl-anthranilate  (cytosol)
   Genes: WP_022638008.1
   KEGG R01073; MetaNetX MNXR95842

3. N-(5-Phospho-beta-D-ribosyl)anthranilate ketol-isomerase, EC 5.3.1.24
   N-5-phosphoribosyl-anthranilate ⇌ 1-(2-carboxyphenylamino)-1-deoxyribulose 5-phosphate  (cytosol)
   Genes: WP_003640396.1
   KEGG R03509; MetaNetX MNXR103156

4. 1-(2-Carboxyphenylamino)-1-deoxy-D-ribulose-5-phosphate carboxy-lyase(cyclizing), EC 4.1.1.48
   H+ + 1-(2-carboxyphenylamino)-1-deoxyribulose 5-phosphate → H2O + CO2 + Indoleglycerol phosphate  (cytosol)
   Genes: WP_003640395.1
   KEGG R03508; MetaNetX MNXR100814

5. (1S,2R)-1-C-(indol-3-yl)glycerol 3-phosphate D-glyceraldehyde-3-phosphate-lyase, EC 4.2.1.20
   Indoleglycerol phosphate ⇌ indol + Glyceraldehyde3-phosphate  (cytosol)
   Genes: WP_003640397.1 and WP_003640398.1
   KEGG R02340; MetaNetX MNXR99889

6. L-serine hydro-lyase (adding indole; L-tryptophan-forming), EC 4.2.1.20
   L-Serine + indol → H2O + L-Tryptophan  (cytosol)
   Genes: WP_003640397.1 and WP_003640398.1
   KEGG R00674; MetaNetX MNXR104946

7. L-serine hydro-lyase [adding 1-C-(indol-3-yl)glycerol 3-phosphate; L-tryptophan and glyceraldehyde-3-phosphate-forming], EC 4.2.1.20
   L-Serine + Indoleglycerol phosphate → H2O + L-Tryptophan + Glyceraldehyde3-phosphate  (cytosol)
   Genes: WP_003640397.1 and WP_003640398.1
   KEGG R02722; MetaNetX MNXR104343

8. Chorismate pyruvate-lyase (amino-accepting), EC 4.1.3.27
   L-Glutamine + Chorismate → H+ + Pyruvate + L-Glutamate + Anthranilate  (cytosol)
   Genes: WP_003640392.1
   KEGG R00986; MetaNetX MNXR95843

Genes: WP_003640397.1, WP_003640398.1, WP_003640392.1, WP_022638008.1, WP_003640395.1, WP_003640396.1

Subsystem: TRPSYN-PWY2